modelPP_Amylase (edkerk/pcSecYeastSpecies): Reactions with no subsystem (part 96 of 129)
Organism: Komagataella phaffii GS115
18092 reactions and 849 genes.

15622. r_PAS_chr2-1_0786_peptide_translation
   1554 H2O + 777 ATP + 777 GTP + 21 L-Tyrosyl-tRNA(Tyr) + 17 L-Alanyl-tRNA(Ala) + 24 L-Arginyl-tRNA(Arg) + 17 L-Asparaginyl-tRNA(Asn) + 10 L-Cysteinyl-tRNA(Cys) + 8 L-Glutaminyl-tRNA(Gln) + 27 Glycyl-tRNA(Gly) + 15 L-Histidyl-tRNA(His) + 18 L-Isoleucyl-tRNA(Ile) + 40 L-Leucyl-tRNA(Leu) + 16 L-Lysine-tRNA (Lys) + 10 L-Methionyl-tRNA (Met) + 21 L-Phenylalanyl-tRNA(Phe) + 23 L-Prolyl-tRNA(Pro) + 38 L-Seryl-tRNA(Ser) + 13 L-Threonyl-tRNA(Thr) + 8 L-Tryptophanyl-tRNA(Trp) + 24 L-Valyl-tRNA(Val) + 22 L-Aspartyl-tRNA(Asp) + 16 L-Glutamyl-tRNA(Glu) -> 1554 H+ + 1554 Phosphate + 777 ADP + 777 GDP + 21 tRNA(Tyr) + 17 tRNA(Ala) + 24 tRNA(Arg) + 17 tRNA(Asn) + 10 tRNA(Cys) + 8 tRNA(Gln) + 27 tRNA(Gly) + 15 tRNA(His) + 18 tRNA(Ile) + 40 tRNA(Leu) + 16 tRNA(Lys) + 10 tRNA(Met) + 21 tRNA(Phe) + 23 tRNA(Pro) + 38 tRNA(Ser) + 13 tRNA(Thr) + 8 tRNA(Trp) + 24 tRNA(Val) + 22 tRNA(Asp) + 16 tRNA (Glu) + PAS_chr2-1_0786_peptide  (cytoplasm)

15623. r_PAS_chr2-1_0787_peptide_translation
   2522 H2O + 1261 ATP + 1261 GTP + 30 L-Tyrosyl-tRNA(Tyr) + 35 L-Alanyl-tRNA(Ala) + 14 L-Arginyl-tRNA(Arg) + 47 L-Asparaginyl-tRNA(Asn) + 6 L-Cysteinyl-tRNA(Cys) + 23 L-Glutaminyl-tRNA(Gln) + 40 Glycyl-tRNA(Gly) + 17 L-Histidyl-tRNA(His) + 30 L-Isoleucyl-tRNA(Ile) + 52 L-Leucyl-tRNA(Leu) + 17 L-Lysine-tRNA (Lys) + 14 L-Methionyl-tRNA (Met) + 35 L-Phenylalanyl-tRNA(Phe) + 35 L-Prolyl-tRNA(Pro) + 28 L-Seryl-tRNA(Ser) + 44 L-Threonyl-tRNA(Thr) + 10 L-Tryptophanyl-tRNA(Trp) + 56 L-Valyl-tRNA(Val) + 54 L-Aspartyl-tRNA(Asp) + 43 L-Glutamyl-tRNA(Glu) -> 2522 H+ + 2522 Phosphate + 1261 ADP + 1261 GDP + 30 tRNA(Tyr) + 35 tRNA(Ala) + 14 tRNA(Arg) + 47 tRNA(Asn) + 6 tRNA(Cys) + 23 tRNA(Gln) + 40 tRNA(Gly) + 17 tRNA(His) + 30 tRNA(Ile) + 52 tRNA(Leu) + 17 tRNA(Lys) + 14 tRNA(Met) + 35 tRNA(Phe) + 35 tRNA(Pro) + 28 tRNA(Ser) + 44 tRNA(Thr) + 10 tRNA(Trp) + 56 tRNA(Val) + 54 tRNA(Asp) + 43 tRNA (Glu) + PAS_chr2-1_0787_peptide  (cytoplasm)

15624. r_PAS_chr2-1_0794_peptide_translation
   1358 H2O + 679 ATP + 679 GTP + 13 L-Tyrosyl-tRNA(Tyr) + 23 L-Alanyl-tRNA(Ala) + 15 L-Arginyl-tRNA(Arg) + 16 L-Asparaginyl-tRNA(Asn) + 5 L-Cysteinyl-tRNA(Cys) + 5 L-Glutaminyl-tRNA(Gln) + 21 Glycyl-tRNA(Gly) + 5 L-Histidyl-tRNA(His) + 21 L-Isoleucyl-tRNA(Ile) + 42 L-Leucyl-tRNA(Leu) + 24 L-Lysine-tRNA (Lys) + 8 L-Methionyl-tRNA (Met) + 17 L-Phenylalanyl-tRNA(Phe) + 16 L-Prolyl-tRNA(Pro) + 32 L-Seryl-tRNA(Ser) + 15 L-Threonyl-tRNA(Thr) + 5 L-Tryptophanyl-tRNA(Trp) + 17 L-Valyl-tRNA(Val) + 22 L-Aspartyl-tRNA(Asp) + 17 L-Glutamyl-tRNA(Glu) -> 1358 H+ + 1358 Phosphate + 679 ADP + 679 GDP + 13 tRNA(Tyr) + 23 tRNA(Ala) + 15 tRNA(Arg) + 16 tRNA(Asn) + 5 tRNA(Cys) + 5 tRNA(Gln) + 21 tRNA(Gly) + 5 tRNA(His) + 21 tRNA(Ile) + 42 tRNA(Leu) + 24 tRNA(Lys) + 8 tRNA(Met) + 17 tRNA(Phe) + 16 tRNA(Pro) + 32 tRNA(Ser) + 15 tRNA(Thr) + 5 tRNA(Trp) + 17 tRNA(Val) + 22 tRNA(Asp) + 17 tRNA (Glu) + PAS_chr2-1_0794_peptide  (cytoplasm)

15625. r_PAS_chr2-1_0807_peptide_translation
   6506 H2O + 3253 ATP + 3253 GTP + 62 L-Tyrosyl-tRNA(Tyr) + 80 L-Alanyl-tRNA(Ala) + 77 L-Arginyl-tRNA(Arg) + 77 L-Asparaginyl-tRNA(Asn) + 19 L-Cysteinyl-tRNA(Cys) + 56 L-Glutaminyl-tRNA(Gln) + 88 Glycyl-tRNA(Gly) + 22 L-Histidyl-tRNA(His) + 112 L-Isoleucyl-tRNA(Ile) + 163 L-Leucyl-tRNA(Leu) + 117 L-Lysine-tRNA (Lys) + 39 L-Methionyl-tRNA (Met) + 64 L-Phenylalanyl-tRNA(Phe) + 63 L-Prolyl-tRNA(Pro) + 150 L-Seryl-tRNA(Ser) + 115 L-Threonyl-tRNA(Thr) + 18 L-Tryptophanyl-tRNA(Trp) + 101 L-Valyl-tRNA(Val) + 94 L-Aspartyl-tRNA(Asp) + 109 L-Glutamyl-tRNA(Glu) -> 6506 H+ + 6506 Phosphate + 3253 ADP + 3253 GDP + 62 tRNA(Tyr) + 80 tRNA(Ala) + 77 tRNA(Arg) + 77 tRNA(Asn) + 19 tRNA(Cys) + 56 tRNA(Gln) + 88 tRNA(Gly) + 22 tRNA(His) + 112 tRNA(Ile) + 163 tRNA(Leu) + 117 tRNA(Lys) + 39 tRNA(Met) + 64 tRNA(Phe) + 63 tRNA(Pro) + 150 tRNA(Ser) + 115 tRNA(Thr) + 18 tRNA(Trp) + 101 tRNA(Val) + 94 tRNA(Asp) + 109 tRNA (Glu) + PAS_chr2-1_0807_peptide  (cytoplasm)

15626. r_PAS_chr2-1_0813_peptide_translation
   3722 H2O + 1861 ATP + 1861 GTP + 18 L-Tyrosyl-tRNA(Tyr) + 58 L-Alanyl-tRNA(Ala) + 16 L-Arginyl-tRNA(Arg) + 43 L-Asparaginyl-tRNA(Asn) + 17 L-Cysteinyl-tRNA(Cys) + 28 L-Glutaminyl-tRNA(Gln) + 54 Glycyl-tRNA(Gly) + 14 L-Histidyl-tRNA(His) + 79 L-Isoleucyl-tRNA(Ile) + 97 L-Leucyl-tRNA(Leu) + 56 L-Lysine-tRNA (Lys) + 22 L-Methionyl-tRNA (Met) + 44 L-Phenylalanyl-tRNA(Phe) + 29 L-Prolyl-tRNA(Pro) + 104 L-Seryl-tRNA(Ser) + 58 L-Threonyl-tRNA(Thr) + 7 L-Tryptophanyl-tRNA(Trp) + 91 L-Valyl-tRNA(Val) + 44 L-Aspartyl-tRNA(Asp) + 51 L-Glutamyl-tRNA(Glu) -> 3722 H+ + 3722 Phosphate + 1861 ADP + 1861 GDP + 18 tRNA(Tyr) + 58 tRNA(Ala) + 16 tRNA(Arg) + 43 tRNA(Asn) + 17 tRNA(Cys) + 28 tRNA(Gln) + 54 tRNA(Gly) + 14 tRNA(His) + 79 tRNA(Ile) + 97 tRNA(Leu) + 56 tRNA(Lys) + 22 tRNA(Met) + 44 tRNA(Phe) + 29 tRNA(Pro) + 104 tRNA(Ser) + 58 tRNA(Thr) + 7 tRNA(Trp) + 91 tRNA(Val) + 44 tRNA(Asp) + 51 tRNA (Glu) + PAS_chr2-1_0813_peptide  (cytoplasm)

15627. r_PAS_chr2-1_0850_peptide_translation
   862 H2O + 431 ATP + 431 GTP + 5 L-Tyrosyl-tRNA(Tyr) + 18 L-Alanyl-tRNA(Ala) + 12 L-Arginyl-tRNA(Arg) + 8 L-Asparaginyl-tRNA(Asn) + 4 L-Cysteinyl-tRNA(Cys) + 4 L-Glutaminyl-tRNA(Gln) + 17 Glycyl-tRNA(Gly) + 5 L-Histidyl-tRNA(His) + 12 L-Isoleucyl-tRNA(Ile) + 19 L-Leucyl-tRNA(Leu) + 13 L-Lysine-tRNA (Lys) + 6 L-Methionyl-tRNA (Met) + 9 L-Phenylalanyl-tRNA(Phe) + 11 L-Prolyl-tRNA(Pro) + 19 L-Seryl-tRNA(Ser) + 10 L-Threonyl-tRNA(Thr) + 3 L-Tryptophanyl-tRNA(Trp) + 14 L-Valyl-tRNA(Val) + 16 L-Aspartyl-tRNA(Asp) + 10 L-Glutamyl-tRNA(Glu) -> 862 H+ + 862 Phosphate + 431 ADP + 431 GDP + 5 tRNA(Tyr) + 18 tRNA(Ala) + 12 tRNA(Arg) + 8 tRNA(Asn) + 4 tRNA(Cys) + 4 tRNA(Gln) + 17 tRNA(Gly) + 5 tRNA(His) + 12 tRNA(Ile) + 19 tRNA(Leu) + 13 tRNA(Lys) + 6 tRNA(Met) + 9 tRNA(Phe) + 11 tRNA(Pro) + 19 tRNA(Ser) + 10 tRNA(Thr) + 3 tRNA(Trp) + 14 tRNA(Val) + 16 tRNA(Asp) + 10 tRNA (Glu) + PAS_chr2-1_0850_peptide  (cytoplasm)

15628. r_PAS_chr2-1_0853_peptide_translation
   2106 H2O + 1053 ATP + 1053 GTP + 15 L-Tyrosyl-tRNA(Tyr) + 49 L-Alanyl-tRNA(Ala) + 15 L-Arginyl-tRNA(Arg) + 28 L-Asparaginyl-tRNA(Asn) + 4 L-Cysteinyl-tRNA(Cys) + 20 L-Glutaminyl-tRNA(Gln) + 48 Glycyl-tRNA(Gly) + 9 L-Histidyl-tRNA(His) + 35 L-Isoleucyl-tRNA(Ile) + 37 L-Leucyl-tRNA(Leu) + 37 L-Lysine-tRNA (Lys) + 7 L-Methionyl-tRNA (Met) + 23 L-Phenylalanyl-tRNA(Phe) + 21 L-Prolyl-tRNA(Pro) + 33 L-Seryl-tRNA(Ser) + 34 L-Threonyl-tRNA(Thr) + 6 L-Tryptophanyl-tRNA(Trp) + 47 L-Valyl-tRNA(Val) + 23 L-Aspartyl-tRNA(Asp) + 35 L-Glutamyl-tRNA(Glu) -> 2106 H+ + 2106 Phosphate + 1053 ADP + 1053 GDP + 15 tRNA(Tyr) + 49 tRNA(Ala) + 15 tRNA(Arg) + 28 tRNA(Asn) + 4 tRNA(Cys) + 20 tRNA(Gln) + 48 tRNA(Gly) + 9 tRNA(His) + 35 tRNA(Ile) + 37 tRNA(Leu) + 37 tRNA(Lys) + 7 tRNA(Met) + 23 tRNA(Phe) + 21 tRNA(Pro) + 33 tRNA(Ser) + 34 tRNA(Thr) + 6 tRNA(Trp) + 47 tRNA(Val) + 23 tRNA(Asp) + 35 tRNA (Glu) + PAS_chr2-1_0853_peptide  (cytoplasm)

15629. r_PAS_chr2-1_0856_peptide_translation
   986 H2O + 493 ATP + 493 GTP + 2 L-Tyrosyl-tRNA(Tyr) + 14 L-Alanyl-tRNA(Ala) + 5 L-Arginyl-tRNA(Arg) + 12 L-Asparaginyl-tRNA(Asn) + 5 L-Cysteinyl-tRNA(Cys) + 11 L-Glutaminyl-tRNA(Gln) + 19 Glycyl-tRNA(Gly) + 5 L-Histidyl-tRNA(His) + 21 L-Isoleucyl-tRNA(Ile) + 38 L-Leucyl-tRNA(Leu) + 25 L-Lysine-tRNA (Lys) + 5 L-Methionyl-tRNA (Met) + 6 L-Phenylalanyl-tRNA(Phe) + 4 L-Prolyl-tRNA(Pro) + 21 L-Seryl-tRNA(Ser) + 17 L-Threonyl-tRNA(Thr) + 14 L-Valyl-tRNA(Val) + 14 L-Aspartyl-tRNA(Asp) + 8 L-Glutamyl-tRNA(Glu) -> 986 H+ + 986 Phosphate + 493 ADP + 493 GDP + 2 tRNA(Tyr) + 14 tRNA(Ala) + 5 tRNA(Arg) + 12 tRNA(Asn) + 5 tRNA(Cys) + 11 tRNA(Gln) + 19 tRNA(Gly) + 5 tRNA(His) + 21 tRNA(Ile) + 38 tRNA(Leu) + 25 tRNA(Lys) + 5 tRNA(Met) + 6 tRNA(Phe) + 4 tRNA(Pro) + 21 tRNA(Ser) + 17 tRNA(Thr) + 14 tRNA(Val) + 14 tRNA(Asp) + 8 tRNA (Glu) + PAS_chr2-1_0856_peptide  (cytoplasm)

15630. r_PAS_chr2-1_0862_peptide_translation
   1490 H2O + 745 ATP + 745 GTP + 14 L-Tyrosyl-tRNA(Tyr) + 34 L-Alanyl-tRNA(Ala) + 16 L-Arginyl-tRNA(Arg) + 24 L-Asparaginyl-tRNA(Asn) + 3 L-Cysteinyl-tRNA(Cys) + 14 L-Glutaminyl-tRNA(Gln) + 32 Glycyl-tRNA(Gly) + 5 L-Histidyl-tRNA(His) + 24 L-Isoleucyl-tRNA(Ile) + 35 L-Leucyl-tRNA(Leu) + 25 L-Lysine-tRNA (Lys) + 6 L-Methionyl-tRNA (Met) + 10 L-Phenylalanyl-tRNA(Phe) + 18 L-Prolyl-tRNA(Pro) + 23 L-Seryl-tRNA(Ser) + 20 L-Threonyl-tRNA(Thr) + 4 L-Tryptophanyl-tRNA(Trp) + 25 L-Valyl-tRNA(Val) + 23 L-Aspartyl-tRNA(Asp) + 17 L-Glutamyl-tRNA(Glu) -> 1490 H+ + 1490 Phosphate + 745 ADP + 745 GDP + 14 tRNA(Tyr) + 34 tRNA(Ala) + 16 tRNA(Arg) + 24 tRNA(Asn) + 3 tRNA(Cys) + 14 tRNA(Gln) + 32 tRNA(Gly) + 5 tRNA(His) + 24 tRNA(Ile) + 35 tRNA(Leu) + 25 tRNA(Lys) + 6 tRNA(Met) + 10 tRNA(Phe) + 18 tRNA(Pro) + 23 tRNA(Ser) + 20 tRNA(Thr) + 4 tRNA(Trp) + 25 tRNA(Val) + 23 tRNA(Asp) + 17 tRNA (Glu) + PAS_chr2-1_0862_peptide  (cytoplasm)

15631. r_PAS_chr2-1_0864_peptide_translation
   1194 H2O + 597 ATP + 597 GTP + 7 L-Tyrosyl-tRNA(Tyr) + 25 L-Alanyl-tRNA(Ala) + 18 L-Arginyl-tRNA(Arg) + 11 L-Asparaginyl-tRNA(Asn) + 3 L-Cysteinyl-tRNA(Cys) + 13 L-Glutaminyl-tRNA(Gln) + 12 Glycyl-tRNA(Gly) + 6 L-Histidyl-tRNA(His) + 16 L-Isoleucyl-tRNA(Ile) + 35 L-Leucyl-tRNA(Leu) + 12 L-Lysine-tRNA (Lys) + 8 L-Methionyl-tRNA (Met) + 7 L-Phenylalanyl-tRNA(Phe) + 21 L-Prolyl-tRNA(Pro) + 29 L-Seryl-tRNA(Ser) + 17 L-Threonyl-tRNA(Thr) + L-Tryptophanyl-tRNA(Trp) + 24 L-Valyl-tRNA(Val) + 14 L-Aspartyl-tRNA(Asp) + 19 L-Glutamyl-tRNA(Glu) -> 1194 H+ + 1194 Phosphate + 597 ADP + 597 GDP + 7 tRNA(Tyr) + 25 tRNA(Ala) + 18 tRNA(Arg) + 11 tRNA(Asn) + 3 tRNA(Cys) + 13 tRNA(Gln) + 12 tRNA(Gly) + 6 tRNA(His) + 16 tRNA(Ile) + 35 tRNA(Leu) + 12 tRNA(Lys) + 8 tRNA(Met) + 7 tRNA(Phe) + 21 tRNA(Pro) + 29 tRNA(Ser) + 17 tRNA(Thr) + tRNA(Trp) + 24 tRNA(Val) + 14 tRNA(Asp) + 19 tRNA (Glu) + PAS_chr2-1_0864_peptide  (cytoplasm)

15632. r_PAS_chr2-1_0868_peptide_translation
   3846 H2O + 1923 ATP + 1923 GTP + 22 L-Tyrosyl-tRNA(Tyr) + 43 L-Alanyl-tRNA(Ala) + 34 L-Arginyl-tRNA(Arg) + 52 L-Asparaginyl-tRNA(Asn) + 7 L-Cysteinyl-tRNA(Cys) + 43 L-Glutaminyl-tRNA(Gln) + 38 Glycyl-tRNA(Gly) + 17 L-Histidyl-tRNA(His) + 67 L-Isoleucyl-tRNA(Ile) + 124 L-Leucyl-tRNA(Leu) + 85 L-Lysine-tRNA (Lys) + 20 L-Methionyl-tRNA (Met) + 34 L-Phenylalanyl-tRNA(Phe) + 22 L-Prolyl-tRNA(Pro) + 85 L-Seryl-tRNA(Ser) + 46 L-Threonyl-tRNA(Thr) + 13 L-Tryptophanyl-tRNA(Trp) + 62 L-Valyl-tRNA(Val) + 71 L-Aspartyl-tRNA(Asp) + 76 L-Glutamyl-tRNA(Glu) -> 3846 H+ + 3846 Phosphate + 1923 ADP + 1923 GDP + 22 tRNA(Tyr) + 43 tRNA(Ala) + 34 tRNA(Arg) + 52 tRNA(Asn) + 7 tRNA(Cys) + 43 tRNA(Gln) + 38 tRNA(Gly) + 17 tRNA(His) + 67 tRNA(Ile) + 124 tRNA(Leu) + 85 tRNA(Lys) + 20 tRNA(Met) + 34 tRNA(Phe) + 22 tRNA(Pro) + 85 tRNA(Ser) + 46 tRNA(Thr) + 13 tRNA(Trp) + 62 tRNA(Val) + 71 tRNA(Asp) + 76 tRNA (Glu) + PAS_chr2-1_0868_peptide  (cytoplasm)

15633. r_PAS_chr2-1_0870_peptide_translation
   2602 H2O + 1301 ATP + 1301 GTP + 28 L-Tyrosyl-tRNA(Tyr) + 20 L-Alanyl-tRNA(Ala) + 32 L-Arginyl-tRNA(Arg) + 47 L-Asparaginyl-tRNA(Asn) + 7 L-Cysteinyl-tRNA(Cys) + 28 L-Glutaminyl-tRNA(Gln) + 29 Glycyl-tRNA(Gly) + 16 L-Histidyl-tRNA(His) + 35 L-Isoleucyl-tRNA(Ile) + 74 L-Leucyl-tRNA(Leu) + 48 L-Lysine-tRNA (Lys) + 10 L-Methionyl-tRNA (Met) + 27 L-Phenylalanyl-tRNA(Phe) + 23 L-Prolyl-tRNA(Pro) + 59 L-Seryl-tRNA(Ser) + 37 L-Threonyl-tRNA(Thr) + 7 L-Tryptophanyl-tRNA(Trp) + 28 L-Valyl-tRNA(Val) + 45 L-Aspartyl-tRNA(Asp) + 50 L-Glutamyl-tRNA(Glu) -> 2602 H+ + 2602 Phosphate + 1301 ADP + 1301 GDP + 28 tRNA(Tyr) + 20 tRNA(Ala) + 32 tRNA(Arg) + 47 tRNA(Asn) + 7 tRNA(Cys) + 28 tRNA(Gln) + 29 tRNA(Gly) + 16 tRNA(His) + 35 tRNA(Ile) + 74 tRNA(Leu) + 48 tRNA(Lys) + 10 tRNA(Met) + 27 tRNA(Phe) + 23 tRNA(Pro) + 59 tRNA(Ser) + 37 tRNA(Thr) + 7 tRNA(Trp) + 28 tRNA(Val) + 45 tRNA(Asp) + 50 tRNA (Glu) + PAS_chr2-1_0870_peptide  (cytoplasm)

15634. r_PAS_chr2-1_0871_peptide_translation
   2134 H2O + 1067 ATP + 1067 GTP + 6 L-Tyrosyl-tRNA(Tyr) + 31 L-Alanyl-tRNA(Ala) + 19 L-Arginyl-tRNA(Arg) + 28 L-Asparaginyl-tRNA(Asn) + 4 L-Cysteinyl-tRNA(Cys) + 22 L-Glutaminyl-tRNA(Gln) + 31 Glycyl-tRNA(Gly) + 11 L-Histidyl-tRNA(His) + 36 L-Isoleucyl-tRNA(Ile) + 43 L-Leucyl-tRNA(Leu) + 37 L-Lysine-tRNA (Lys) + 10 L-Methionyl-tRNA (Met) + 12 L-Phenylalanyl-tRNA(Phe) + 32 L-Prolyl-tRNA(Pro) + 41 L-Seryl-tRNA(Ser) + 33 L-Threonyl-tRNA(Thr) + 5 L-Tryptophanyl-tRNA(Trp) + 32 L-Valyl-tRNA(Val) + 65 L-Aspartyl-tRNA(Asp) + 35 L-Glutamyl-tRNA(Glu) -> 2134 H+ + 2134 Phosphate + 1067 ADP + 1067 GDP + 6 tRNA(Tyr) + 31 tRNA(Ala) + 19 tRNA(Arg) + 28 tRNA(Asn) + 4 tRNA(Cys) + 22 tRNA(Gln) + 31 tRNA(Gly) + 11 tRNA(His) + 36 tRNA(Ile) + 43 tRNA(Leu) + 37 tRNA(Lys) + 10 tRNA(Met) + 12 tRNA(Phe) + 32 tRNA(Pro) + 41 tRNA(Ser) + 33 tRNA(Thr) + 5 tRNA(Trp) + 32 tRNA(Val) + 65 tRNA(Asp) + 35 tRNA (Glu) + PAS_chr2-1_0871_peptide  (cytoplasm)

15635. r_PAS_chr2-1_0878_peptide_translation
   2614 H2O + 1307 ATP + 1307 GTP + 22 L-Tyrosyl-tRNA(Tyr) + 42 L-Alanyl-tRNA(Ala) + 27 L-Arginyl-tRNA(Arg) + 35 L-Asparaginyl-tRNA(Asn) + 5 L-Cysteinyl-tRNA(Cys) + 19 L-Glutaminyl-tRNA(Gln) + 49 Glycyl-tRNA(Gly) + 14 L-Histidyl-tRNA(His) + 40 L-Isoleucyl-tRNA(Ile) + 60 L-Leucyl-tRNA(Leu) + 45 L-Lysine-tRNA (Lys) + 18 L-Methionyl-tRNA (Met) + 31 L-Phenylalanyl-tRNA(Phe) + 26 L-Prolyl-tRNA(Pro) + 56 L-Seryl-tRNA(Ser) + 28 L-Threonyl-tRNA(Thr) + 13 L-Tryptophanyl-tRNA(Trp) + 39 L-Valyl-tRNA(Val) + 48 L-Aspartyl-tRNA(Asp) + 36 L-Glutamyl-tRNA(Glu) -> 2614 H+ + 2614 Phosphate + 1307 ADP + 1307 GDP + 22 tRNA(Tyr) + 42 tRNA(Ala) + 27 tRNA(Arg) + 35 tRNA(Asn) + 5 tRNA(Cys) + 19 tRNA(Gln) + 49 tRNA(Gly) + 14 tRNA(His) + 40 tRNA(Ile) + 60 tRNA(Leu) + 45 tRNA(Lys) + 18 tRNA(Met) + 31 tRNA(Phe) + 26 tRNA(Pro) + 56 tRNA(Ser) + 28 tRNA(Thr) + 13 tRNA(Trp) + 39 tRNA(Val) + 48 tRNA(Asp) + 36 tRNA (Glu) + PAS_chr2-1_0878_peptide  (cytoplasm)

15636. r_PAS_chr2-1_0885_peptide_translation
   1178 H2O + 589 ATP + 589 GTP + 12 L-Tyrosyl-tRNA(Tyr) + 16 L-Alanyl-tRNA(Ala) + 7 L-Arginyl-tRNA(Arg) + 9 L-Asparaginyl-tRNA(Asn) + 5 L-Cysteinyl-tRNA(Cys) + 8 L-Glutaminyl-tRNA(Gln) + 16 Glycyl-tRNA(Gly) + 10 L-Histidyl-tRNA(His) + 21 L-Isoleucyl-tRNA(Ile) + 29 L-Leucyl-tRNA(Leu) + 23 L-Lysine-tRNA (Lys) + 9 L-Methionyl-tRNA (Met) + 15 L-Phenylalanyl-tRNA(Phe) + 16 L-Prolyl-tRNA(Pro) + 18 L-Seryl-tRNA(Ser) + 14 L-Threonyl-tRNA(Thr) + 4 L-Tryptophanyl-tRNA(Trp) + 20 L-Valyl-tRNA(Val) + 19 L-Aspartyl-tRNA(Asp) + 23 L-Glutamyl-tRNA(Glu) -> 1178 H+ + 1178 Phosphate + 589 ADP + 589 GDP + 12 tRNA(Tyr) + 16 tRNA(Ala) + 7 tRNA(Arg) + 9 tRNA(Asn) + 5 tRNA(Cys) + 8 tRNA(Gln) + 16 tRNA(Gly) + 10 tRNA(His) + 21 tRNA(Ile) + 29 tRNA(Leu) + 23 tRNA(Lys) + 9 tRNA(Met) + 15 tRNA(Phe) + 16 tRNA(Pro) + 18 tRNA(Ser) + 14 tRNA(Thr) + 4 tRNA(Trp) + 20 tRNA(Val) + 19 tRNA(Asp) + 23 tRNA (Glu) + PAS_chr2-1_0885_peptide  (cytoplasm)

15637. r_PAS_chr2-2_0009_peptide_translation
   2090 H2O + 1045 ATP + 1045 GTP + 16 L-Tyrosyl-tRNA(Tyr) + 32 L-Alanyl-tRNA(Ala) + 21 L-Arginyl-tRNA(Arg) + 20 L-Asparaginyl-tRNA(Asn) + 6 L-Cysteinyl-tRNA(Cys) + 21 L-Glutaminyl-tRNA(Gln) + 33 Glycyl-tRNA(Gly) + 8 L-Histidyl-tRNA(His) + 46 L-Isoleucyl-tRNA(Ile) + 44 L-Leucyl-tRNA(Leu) + 20 L-Lysine-tRNA (Lys) + 19 L-Methionyl-tRNA (Met) + 24 L-Phenylalanyl-tRNA(Phe) + 18 L-Prolyl-tRNA(Pro) + 30 L-Seryl-tRNA(Ser) + 33 L-Threonyl-tRNA(Thr) + 22 L-Tryptophanyl-tRNA(Trp) + 45 L-Valyl-tRNA(Val) + 29 L-Aspartyl-tRNA(Asp) + 35 L-Glutamyl-tRNA(Glu) -> 2090 H+ + 2090 Phosphate + 1045 ADP + 1045 GDP + 16 tRNA(Tyr) + 32 tRNA(Ala) + 21 tRNA(Arg) + 20 tRNA(Asn) + 6 tRNA(Cys) + 21 tRNA(Gln) + 33 tRNA(Gly) + 8 tRNA(His) + 46 tRNA(Ile) + 44 tRNA(Leu) + 20 tRNA(Lys) + 19 tRNA(Met) + 24 tRNA(Phe) + 18 tRNA(Pro) + 30 tRNA(Ser) + 33 tRNA(Thr) + 22 tRNA(Trp) + 45 tRNA(Val) + 29 tRNA(Asp) + 35 tRNA (Glu) + PAS_chr2-2_0009_peptide  (cytoplasm)

15638. r_PAS_chr2-2_0017_peptide_translation
   2626 H2O + 1313 ATP + 1313 GTP + 28 L-Tyrosyl-tRNA(Tyr) + 31 L-Alanyl-tRNA(Ala) + 22 L-Arginyl-tRNA(Arg) + 41 L-Asparaginyl-tRNA(Asn) + 8 L-Cysteinyl-tRNA(Cys) + 22 L-Glutaminyl-tRNA(Gln) + 46 Glycyl-tRNA(Gly) + 17 L-Histidyl-tRNA(His) + 31 L-Isoleucyl-tRNA(Ile) + 60 L-Leucyl-tRNA(Leu) + 43 L-Lysine-tRNA (Lys) + 14 L-Methionyl-tRNA (Met) + 29 L-Phenylalanyl-tRNA(Phe) + 24 L-Prolyl-tRNA(Pro) + 69 L-Seryl-tRNA(Ser) + 35 L-Threonyl-tRNA(Thr) + 6 L-Tryptophanyl-tRNA(Trp) + 29 L-Valyl-tRNA(Val) + 55 L-Aspartyl-tRNA(Asp) + 46 L-Glutamyl-tRNA(Glu) -> 2626 H+ + 2626 Phosphate + 1313 ADP + 1313 GDP + 28 tRNA(Tyr) + 31 tRNA(Ala) + 22 tRNA(Arg) + 41 tRNA(Asn) + 8 tRNA(Cys) + 22 tRNA(Gln) + 46 tRNA(Gly) + 17 tRNA(His) + 31 tRNA(Ile) + 60 tRNA(Leu) + 43 tRNA(Lys) + 14 tRNA(Met) + 29 tRNA(Phe) + 24 tRNA(Pro) + 69 tRNA(Ser) + 35 tRNA(Thr) + 6 tRNA(Trp) + 29 tRNA(Val) + 55 tRNA(Asp) + 46 tRNA (Glu) + PAS_chr2-2_0017_peptide  (cytoplasm)

15639. r_PAS_chr2-2_0021_peptide_translation
   1738 H2O + 869 ATP + 869 GTP + 16 L-Tyrosyl-tRNA(Tyr) + 29 L-Alanyl-tRNA(Ala) + 22 L-Arginyl-tRNA(Arg) + 20 L-Asparaginyl-tRNA(Asn) + 3 L-Cysteinyl-tRNA(Cys) + 10 L-Glutaminyl-tRNA(Gln) + 39 Glycyl-tRNA(Gly) + 3 L-Histidyl-tRNA(His) + 25 L-Isoleucyl-tRNA(Ile) + 50 L-Leucyl-tRNA(Leu) + 38 L-Lysine-tRNA (Lys) + 4 L-Methionyl-tRNA (Met) + 15 L-Phenylalanyl-tRNA(Phe) + 30 L-Prolyl-tRNA(Pro) + 33 L-Seryl-tRNA(Ser) + 19 L-Threonyl-tRNA(Thr) + 2 L-Tryptophanyl-tRNA(Trp) + 29 L-Valyl-tRNA(Val) + 26 L-Aspartyl-tRNA(Asp) + 21 L-Glutamyl-tRNA(Glu) -> 1738 H+ + 1738 Phosphate + 869 ADP + 869 GDP + 16 tRNA(Tyr) + 29 tRNA(Ala) + 22 tRNA(Arg) + 20 tRNA(Asn) + 3 tRNA(Cys) + 10 tRNA(Gln) + 39 tRNA(Gly) + 3 tRNA(His) + 25 tRNA(Ile) + 50 tRNA(Leu) + 38 tRNA(Lys) + 4 tRNA(Met) + 15 tRNA(Phe) + 30 tRNA(Pro) + 33 tRNA(Ser) + 19 tRNA(Thr) + 2 tRNA(Trp) + 29 tRNA(Val) + 26 tRNA(Asp) + 21 tRNA (Glu) + PAS_chr2-2_0021_peptide  (cytoplasm)

15640. r_PAS_chr2-2_0024_peptide_translation
   4702 H2O + 2351 ATP + 2351 GTP + 36 L-Tyrosyl-tRNA(Tyr) + 112 L-Alanyl-tRNA(Ala) + 62 L-Arginyl-tRNA(Arg) + 47 L-Asparaginyl-tRNA(Asn) + 11 L-Cysteinyl-tRNA(Cys) + 39 L-Glutaminyl-tRNA(Gln) + 86 Glycyl-tRNA(Gly) + 27 L-Histidyl-tRNA(His) + 79 L-Isoleucyl-tRNA(Ile) + 95 L-Leucyl-tRNA(Leu) + 65 L-Lysine-tRNA (Lys) + 33 L-Methionyl-tRNA (Met) + 42 L-Phenylalanyl-tRNA(Phe) + 58 L-Prolyl-tRNA(Pro) + 66 L-Seryl-tRNA(Ser) + 62 L-Threonyl-tRNA(Thr) + 8 L-Tryptophanyl-tRNA(Trp) + 96 L-Valyl-tRNA(Val) + 67 L-Aspartyl-tRNA(Asp) + 84 L-Glutamyl-tRNA(Glu) -> 4702 H+ + 4702 Phosphate + 2351 ADP + 2351 GDP + 36 tRNA(Tyr) + 112 tRNA(Ala) + 62 tRNA(Arg) + 47 tRNA(Asn) + 11 tRNA(Cys) + 39 tRNA(Gln) + 86 tRNA(Gly) + 27 tRNA(His) + 79 tRNA(Ile) + 95 tRNA(Leu) + 65 tRNA(Lys) + 33 tRNA(Met) + 42 tRNA(Phe) + 58 tRNA(Pro) + 66 tRNA(Ser) + 62 tRNA(Thr) + 8 tRNA(Trp) + 96 tRNA(Val) + 67 tRNA(Asp) + 84 tRNA (Glu) + PAS_chr2-2_0024_peptide  (cytoplasm)

15641. r_PAS_chr2-2_0034_peptide_translation
   1194 H2O + 597 ATP + 597 GTP + 10 L-Tyrosyl-tRNA(Tyr) + 27 L-Alanyl-tRNA(Ala) + 11 L-Arginyl-tRNA(Arg) + 9 L-Asparaginyl-tRNA(Asn) + 3 L-Cysteinyl-tRNA(Cys) + 8 L-Glutaminyl-tRNA(Gln) + 25 Glycyl-tRNA(Gly) + 5 L-Histidyl-tRNA(His) + 11 L-Isoleucyl-tRNA(Ile) + 37 L-Leucyl-tRNA(Leu) + 21 L-Lysine-tRNA (Lys) + 6 L-Methionyl-tRNA (Met) + 12 L-Phenylalanyl-tRNA(Phe) + 13 L-Prolyl-tRNA(Pro) + 20 L-Seryl-tRNA(Ser) + 18 L-Threonyl-tRNA(Thr) + 2 L-Tryptophanyl-tRNA(Trp) + 24 L-Valyl-tRNA(Val) + 18 L-Aspartyl-tRNA(Asp) + 18 L-Glutamyl-tRNA(Glu) -> 1194 H+ + 1194 Phosphate + 597 ADP + 597 GDP + 10 tRNA(Tyr) + 27 tRNA(Ala) + 11 tRNA(Arg) + 9 tRNA(Asn) + 3 tRNA(Cys) + 8 tRNA(Gln) + 25 tRNA(Gly) + 5 tRNA(His) + 11 tRNA(Ile) + 37 tRNA(Leu) + 21 tRNA(Lys) + 6 tRNA(Met) + 12 tRNA(Phe) + 13 tRNA(Pro) + 20 tRNA(Ser) + 18 tRNA(Thr) + 2 tRNA(Trp) + 24 tRNA(Val) + 18 tRNA(Asp) + 18 tRNA (Glu) + PAS_chr2-2_0034_peptide  (cytoplasm)

15642. r_PAS_chr2-2_0035_peptide_translation
   594 H2O + 297 ATP + 297 GTP + 7 L-Tyrosyl-tRNA(Tyr) + 9 L-Alanyl-tRNA(Ala) + 13 L-Arginyl-tRNA(Arg) + 6 L-Asparaginyl-tRNA(Asn) + L-Cysteinyl-tRNA(Cys) + 6 L-Glutaminyl-tRNA(Gln) + 9 Glycyl-tRNA(Gly) + 3 L-Histidyl-tRNA(His) + 8 L-Isoleucyl-tRNA(Ile) + 12 L-Leucyl-tRNA(Leu) + 10 L-Lysine-tRNA (Lys) + 5 L-Methionyl-tRNA (Met) + 7 L-Phenylalanyl-tRNA(Phe) + 10 L-Prolyl-tRNA(Pro) + 7 L-Seryl-tRNA(Ser) + 7 L-Threonyl-tRNA(Thr) + 5 L-Tryptophanyl-tRNA(Trp) + 6 L-Valyl-tRNA(Val) + 7 L-Aspartyl-tRNA(Asp) + 10 L-Glutamyl-tRNA(Glu) -> 594 H+ + 594 Phosphate + 297 ADP + 297 GDP + 7 tRNA(Tyr) + 9 tRNA(Ala) + 13 tRNA(Arg) + 6 tRNA(Asn) + tRNA(Cys) + 6 tRNA(Gln) + 9 tRNA(Gly) + 3 tRNA(His) + 8 tRNA(Ile) + 12 tRNA(Leu) + 10 tRNA(Lys) + 5 tRNA(Met) + 7 tRNA(Phe) + 10 tRNA(Pro) + 7 tRNA(Ser) + 7 tRNA(Thr) + 5 tRNA(Trp) + 6 tRNA(Val) + 7 tRNA(Asp) + 10 tRNA (Glu) + PAS_chr2-2_0035_peptide  (cytoplasm)

15643. r_PAS_chr2-2_0036_peptide_translation
   2458 H2O + 1229 ATP + 1229 GTP + 37 L-Tyrosyl-tRNA(Tyr) + 34 L-Alanyl-tRNA(Ala) + 25 L-Arginyl-tRNA(Arg) + 26 L-Asparaginyl-tRNA(Asn) + 7 L-Cysteinyl-tRNA(Cys) + 15 L-Glutaminyl-tRNA(Gln) + 23 Glycyl-tRNA(Gly) + 16 L-Histidyl-tRNA(His) + 47 L-Isoleucyl-tRNA(Ile) + 90 L-Leucyl-tRNA(Leu) + 27 L-Lysine-tRNA (Lys) + 10 L-Methionyl-tRNA (Met) + 50 L-Phenylalanyl-tRNA(Phe) + 34 L-Prolyl-tRNA(Pro) + 56 L-Seryl-tRNA(Ser) + 22 L-Threonyl-tRNA(Thr) + 10 L-Tryptophanyl-tRNA(Trp) + 41 L-Valyl-tRNA(Val) + 24 L-Aspartyl-tRNA(Asp) + 20 L-Glutamyl-tRNA(Glu) -> 2458 H+ + 2458 Phosphate + 1229 ADP + 1229 GDP + 37 tRNA(Tyr) + 34 tRNA(Ala) + 25 tRNA(Arg) + 26 tRNA(Asn) + 7 tRNA(Cys) + 15 tRNA(Gln) + 23 tRNA(Gly) + 16 tRNA(His) + 47 tRNA(Ile) + 90 tRNA(Leu) + 27 tRNA(Lys) + 10 tRNA(Met) + 50 tRNA(Phe) + 34 tRNA(Pro) + 56 tRNA(Ser) + 22 tRNA(Thr) + 10 tRNA(Trp) + 41 tRNA(Val) + 24 tRNA(Asp) + 20 tRNA (Glu) + PAS_chr2-2_0036_peptide  (cytoplasm)

15644. r_PAS_chr2-2_0039_peptide_translation
   2198 H2O + 1099 ATP + 1099 GTP + 33 L-Tyrosyl-tRNA(Tyr) + 26 L-Alanyl-tRNA(Ala) + 16 L-Arginyl-tRNA(Arg) + 27 L-Asparaginyl-tRNA(Asn) + 11 L-Cysteinyl-tRNA(Cys) + 16 L-Glutaminyl-tRNA(Gln) + 23 Glycyl-tRNA(Gly) + 19 L-Histidyl-tRNA(His) + 44 L-Isoleucyl-tRNA(Ile) + 62 L-Leucyl-tRNA(Leu) + 20 L-Lysine-tRNA (Lys) + 13 L-Methionyl-tRNA (Met) + 54 L-Phenylalanyl-tRNA(Phe) + 23 L-Prolyl-tRNA(Pro) + 38 L-Seryl-tRNA(Ser) + 37 L-Threonyl-tRNA(Thr) + 16 L-Tryptophanyl-tRNA(Trp) + 31 L-Valyl-tRNA(Val) + 19 L-Aspartyl-tRNA(Asp) + 21 L-Glutamyl-tRNA(Glu) -> 2198 H+ + 2198 Phosphate + 1099 ADP + 1099 GDP + 33 tRNA(Tyr) + 26 tRNA(Ala) + 16 tRNA(Arg) + 27 tRNA(Asn) + 11 tRNA(Cys) + 16 tRNA(Gln) + 23 tRNA(Gly) + 19 tRNA(His) + 44 tRNA(Ile) + 62 tRNA(Leu) + 20 tRNA(Lys) + 13 tRNA(Met) + 54 tRNA(Phe) + 23 tRNA(Pro) + 38 tRNA(Ser) + 37 tRNA(Thr) + 16 tRNA(Trp) + 31 tRNA(Val) + 19 tRNA(Asp) + 21 tRNA (Glu) + PAS_chr2-2_0039_peptide  (cytoplasm)

15645. r_PAS_chr2-2_0044_peptide_translation
   1718 H2O + 859 ATP + 859 GTP + 20 L-Tyrosyl-tRNA(Tyr) + 21 L-Alanyl-tRNA(Ala) + 8 L-Arginyl-tRNA(Arg) + 19 L-Asparaginyl-tRNA(Asn) + 9 L-Cysteinyl-tRNA(Cys) + 14 L-Glutaminyl-tRNA(Gln) + 24 Glycyl-tRNA(Gly) + 7 L-Histidyl-tRNA(His) + 44 L-Isoleucyl-tRNA(Ile) + 45 L-Leucyl-tRNA(Leu) + 26 L-Lysine-tRNA (Lys) + 10 L-Methionyl-tRNA (Met) + 40 L-Phenylalanyl-tRNA(Phe) + 14 L-Prolyl-tRNA(Pro) + 24 L-Seryl-tRNA(Ser) + 28 L-Threonyl-tRNA(Thr) + 6 L-Tryptophanyl-tRNA(Trp) + 37 L-Valyl-tRNA(Val) + 16 L-Aspartyl-tRNA(Asp) + 17 L-Glutamyl-tRNA(Glu) -> 1718 H+ + 1718 Phosphate + 859 ADP + 859 GDP + 20 tRNA(Tyr) + 21 tRNA(Ala) + 8 tRNA(Arg) + 19 tRNA(Asn) + 9 tRNA(Cys) + 14 tRNA(Gln) + 24 tRNA(Gly) + 7 tRNA(His) + 44 tRNA(Ile) + 45 tRNA(Leu) + 26 tRNA(Lys) + 10 tRNA(Met) + 40 tRNA(Phe) + 14 tRNA(Pro) + 24 tRNA(Ser) + 28 tRNA(Thr) + 6 tRNA(Trp) + 37 tRNA(Val) + 16 tRNA(Asp) + 17 tRNA (Glu) + PAS_chr2-2_0044_peptide  (cytoplasm)

15646. r_PAS_chr2-2_0048_peptide_translation
   1950 H2O + 975 ATP + 975 GTP + 11 L-Tyrosyl-tRNA(Tyr) + 44 L-Alanyl-tRNA(Ala) + 18 L-Arginyl-tRNA(Arg) + 18 L-Asparaginyl-tRNA(Asn) + 5 L-Cysteinyl-tRNA(Cys) + 14 L-Glutaminyl-tRNA(Gln) + 55 Glycyl-tRNA(Gly) + 14 L-Histidyl-tRNA(His) + 39 L-Isoleucyl-tRNA(Ile) + 33 L-Leucyl-tRNA(Leu) + 39 L-Lysine-tRNA (Lys) + 9 L-Methionyl-tRNA (Met) + 18 L-Phenylalanyl-tRNA(Phe) + 15 L-Prolyl-tRNA(Pro) + 21 L-Seryl-tRNA(Ser) + 30 L-Threonyl-tRNA(Thr) + 2 L-Tryptophanyl-tRNA(Trp) + 40 L-Valyl-tRNA(Val) + 23 L-Aspartyl-tRNA(Asp) + 39 L-Glutamyl-tRNA(Glu) -> 1950 H+ + 1950 Phosphate + 975 ADP + 975 GDP + 11 tRNA(Tyr) + 44 tRNA(Ala) + 18 tRNA(Arg) + 18 tRNA(Asn) + 5 tRNA(Cys) + 14 tRNA(Gln) + 55 tRNA(Gly) + 14 tRNA(His) + 39 tRNA(Ile) + 33 tRNA(Leu) + 39 tRNA(Lys) + 9 tRNA(Met) + 18 tRNA(Phe) + 15 tRNA(Pro) + 21 tRNA(Ser) + 30 tRNA(Thr) + 2 tRNA(Trp) + 40 tRNA(Val) + 23 tRNA(Asp) + 39 tRNA (Glu) + PAS_chr2-2_0048_peptide  (cytoplasm)

15647. r_PAS_chr2-2_0053_peptide_translation
   1010 H2O + 505 ATP + 505 GTP + 9 L-Tyrosyl-tRNA(Tyr) + 9 L-Alanyl-tRNA(Ala) + 12 L-Arginyl-tRNA(Arg) + 10 L-Asparaginyl-tRNA(Asn) + 2 L-Cysteinyl-tRNA(Cys) + 10 L-Glutaminyl-tRNA(Gln) + 19 Glycyl-tRNA(Gly) + 4 L-Histidyl-tRNA(His) + 15 L-Isoleucyl-tRNA(Ile) + 23 L-Leucyl-tRNA(Leu) + 19 L-Lysine-tRNA (Lys) + 5 L-Methionyl-tRNA (Met) + 17 L-Phenylalanyl-tRNA(Phe) + 6 L-Prolyl-tRNA(Pro) + 19 L-Seryl-tRNA(Ser) + 16 L-Threonyl-tRNA(Thr) + 3 L-Tryptophanyl-tRNA(Trp) + 14 L-Valyl-tRNA(Val) + 21 L-Aspartyl-tRNA(Asp) + 19 L-Glutamyl-tRNA(Glu) -> 1010 H+ + 1010 Phosphate + 505 ADP + 505 GDP + 9 tRNA(Tyr) + 9 tRNA(Ala) + 12 tRNA(Arg) + 10 tRNA(Asn) + 2 tRNA(Cys) + 10 tRNA(Gln) + 19 tRNA(Gly) + 4 tRNA(His) + 15 tRNA(Ile) + 23 tRNA(Leu) + 19 tRNA(Lys) + 5 tRNA(Met) + 17 tRNA(Phe) + 6 tRNA(Pro) + 19 tRNA(Ser) + 16 tRNA(Thr) + 3 tRNA(Trp) + 14 tRNA(Val) + 21 tRNA(Asp) + 19 tRNA (Glu) + PAS_chr2-2_0053_peptide  (cytoplasm)

15648. r_PAS_chr2-2_0059_peptide_translation
   614 H2O + 307 ATP + 307 GTP + 5 L-Tyrosyl-tRNA(Tyr) + 11 L-Alanyl-tRNA(Ala) + 7 L-Arginyl-tRNA(Arg) + 5 L-Asparaginyl-tRNA(Asn) + 3 L-Glutaminyl-tRNA(Gln) + 12 Glycyl-tRNA(Gly) + 2 L-Histidyl-tRNA(His) + 8 L-Isoleucyl-tRNA(Ile) + 18 L-Leucyl-tRNA(Leu) + 11 L-Lysine-tRNA (Lys) + 4 L-Methionyl-tRNA (Met) + 6 L-Phenylalanyl-tRNA(Phe) + 8 L-Prolyl-tRNA(Pro) + 11 L-Seryl-tRNA(Ser) + 8 L-Threonyl-tRNA(Thr) + 4 L-Tryptophanyl-tRNA(Trp) + 11 L-Valyl-tRNA(Val) + 8 L-Aspartyl-tRNA(Asp) + 11 L-Glutamyl-tRNA(Glu) -> 614 H+ + 614 Phosphate + 307 ADP + 307 GDP + 5 tRNA(Tyr) + 11 tRNA(Ala) + 7 tRNA(Arg) + 5 tRNA(Asn) + 3 tRNA(Gln) + 12 tRNA(Gly) + 2 tRNA(His) + 8 tRNA(Ile) + 18 tRNA(Leu) + 11 tRNA(Lys) + 4 tRNA(Met) + 6 tRNA(Phe) + 8 tRNA(Pro) + 11 tRNA(Ser) + 8 tRNA(Thr) + 4 tRNA(Trp) + 11 tRNA(Val) + 8 tRNA(Asp) + 11 tRNA (Glu) + PAS_chr2-2_0059_peptide  (cytoplasm)

15649. r_PAS_chr2-2_0060_peptide_translation
   3094 H2O + 1547 ATP + 1547 GTP + 26 L-Tyrosyl-tRNA(Tyr) + 38 L-Alanyl-tRNA(Ala) + 53 L-Arginyl-tRNA(Arg) + 39 L-Asparaginyl-tRNA(Asn) + 4 L-Cysteinyl-tRNA(Cys) + 27 L-Glutaminyl-tRNA(Gln) + 40 Glycyl-tRNA(Gly) + 15 L-Histidyl-tRNA(His) + 40 L-Isoleucyl-tRNA(Ile) + 67 L-Leucyl-tRNA(Leu) + 52 L-Lysine-tRNA (Lys) + 14 L-Methionyl-tRNA (Met) + 32 L-Phenylalanyl-tRNA(Phe) + 41 L-Prolyl-tRNA(Pro) + 67 L-Seryl-tRNA(Ser) + 44 L-Threonyl-tRNA(Thr) + 6 L-Tryptophanyl-tRNA(Trp) + 49 L-Valyl-tRNA(Val) + 52 L-Aspartyl-tRNA(Asp) + 67 L-Glutamyl-tRNA(Glu) -> 3094 H+ + 3094 Phosphate + 1547 ADP + 1547 GDP + 26 tRNA(Tyr) + 38 tRNA(Ala) + 53 tRNA(Arg) + 39 tRNA(Asn) + 4 tRNA(Cys) + 27 tRNA(Gln) + 40 tRNA(Gly) + 15 tRNA(His) + 40 tRNA(Ile) + 67 tRNA(Leu) + 52 tRNA(Lys) + 14 tRNA(Met) + 32 tRNA(Phe) + 41 tRNA(Pro) + 67 tRNA(Ser) + 44 tRNA(Thr) + 6 tRNA(Trp) + 49 tRNA(Val) + 52 tRNA(Asp) + 67 tRNA (Glu) + PAS_chr2-2_0060_peptide  (cytoplasm)

15650. r_PAS_chr2-2_0063_peptide_translation
   1174 H2O + 587 ATP + 587 GTP + 10 L-Tyrosyl-tRNA(Tyr) + 27 L-Alanyl-tRNA(Ala) + 16 L-Arginyl-tRNA(Arg) + 8 L-Asparaginyl-tRNA(Asn) + 4 L-Cysteinyl-tRNA(Cys) + 7 L-Glutaminyl-tRNA(Gln) + 19 Glycyl-tRNA(Gly) + 3 L-Histidyl-tRNA(His) + 12 L-Isoleucyl-tRNA(Ile) + 32 L-Leucyl-tRNA(Leu) + 22 L-Lysine-tRNA (Lys) + 10 L-Methionyl-tRNA (Met) + 11 L-Phenylalanyl-tRNA(Phe) + 16 L-Prolyl-tRNA(Pro) + 19 L-Seryl-tRNA(Ser) + 14 L-Threonyl-tRNA(Thr) + 2 L-Tryptophanyl-tRNA(Trp) + 28 L-Valyl-tRNA(Val) + 15 L-Aspartyl-tRNA(Asp) + 18 L-Glutamyl-tRNA(Glu) -> 1174 H+ + 1174 Phosphate + 587 ADP + 587 GDP + 10 tRNA(Tyr) + 27 tRNA(Ala) + 16 tRNA(Arg) + 8 tRNA(Asn) + 4 tRNA(Cys) + 7 tRNA(Gln) + 19 tRNA(Gly) + 3 tRNA(His) + 12 tRNA(Ile) + 32 tRNA(Leu) + 22 tRNA(Lys) + 10 tRNA(Met) + 11 tRNA(Phe) + 16 tRNA(Pro) + 19 tRNA(Ser) + 14 tRNA(Thr) + 2 tRNA(Trp) + 28 tRNA(Val) + 15 tRNA(Asp) + 18 tRNA (Glu) + PAS_chr2-2_0063_peptide  (cytoplasm)

15651. r_PAS_chr2-2_0065_peptide_translation
   1886 H2O + 943 ATP + 943 GTP + 19 L-Tyrosyl-tRNA(Tyr) + 32 L-Alanyl-tRNA(Ala) + 23 L-Arginyl-tRNA(Arg) + 11 L-Asparaginyl-tRNA(Asn) + 17 L-Cysteinyl-tRNA(Cys) + 11 L-Glutaminyl-tRNA(Gln) + 29 Glycyl-tRNA(Gly) + 5 L-Histidyl-tRNA(His) + 37 L-Isoleucyl-tRNA(Ile) + 64 L-Leucyl-tRNA(Leu) + 15 L-Lysine-tRNA (Lys) + 15 L-Methionyl-tRNA (Met) + 27 L-Phenylalanyl-tRNA(Phe) + 23 L-Prolyl-tRNA(Pro) + 38 L-Seryl-tRNA(Ser) + 35 L-Threonyl-tRNA(Thr) + 8 L-Tryptophanyl-tRNA(Trp) + 33 L-Valyl-tRNA(Val) + 14 L-Aspartyl-tRNA(Asp) + 15 L-Glutamyl-tRNA(Glu) -> 1886 H+ + 1886 Phosphate + 943 ADP + 943 GDP + 19 tRNA(Tyr) + 32 tRNA(Ala) + 23 tRNA(Arg) + 11 tRNA(Asn) + 17 tRNA(Cys) + 11 tRNA(Gln) + 29 tRNA(Gly) + 5 tRNA(His) + 37 tRNA(Ile) + 64 tRNA(Leu) + 15 tRNA(Lys) + 15 tRNA(Met) + 27 tRNA(Phe) + 23 tRNA(Pro) + 38 tRNA(Ser) + 35 tRNA(Thr) + 8 tRNA(Trp) + 33 tRNA(Val) + 14 tRNA(Asp) + 15 tRNA (Glu) + PAS_chr2-2_0065_peptide  (cytoplasm)

15652. r_PAS_chr2-2_0070_peptide_translation
   1194 H2O + 597 ATP + 597 GTP + 5 L-Tyrosyl-tRNA(Tyr) + 38 L-Alanyl-tRNA(Ala) + 24 L-Arginyl-tRNA(Arg) + 8 L-Asparaginyl-tRNA(Asn) + 10 L-Cysteinyl-tRNA(Cys) + 10 L-Glutaminyl-tRNA(Gln) + 25 Glycyl-tRNA(Gly) + 8 L-Histidyl-tRNA(His) + 12 L-Isoleucyl-tRNA(Ile) + 34 L-Leucyl-tRNA(Leu) + 8 L-Lysine-tRNA (Lys) + 9 L-Methionyl-tRNA (Met) + 8 L-Phenylalanyl-tRNA(Phe) + 15 L-Prolyl-tRNA(Pro) + 19 L-Seryl-tRNA(Ser) + 10 L-Threonyl-tRNA(Thr) + 4 L-Tryptophanyl-tRNA(Trp) + 19 L-Valyl-tRNA(Val) + 18 L-Aspartyl-tRNA(Asp) + 14 L-Glutamyl-tRNA(Glu) -> 1194 H+ + 1194 Phosphate + 597 ADP + 597 GDP + 5 tRNA(Tyr) + 38 tRNA(Ala) + 24 tRNA(Arg) + 8 tRNA(Asn) + 10 tRNA(Cys) + 10 tRNA(Gln) + 25 tRNA(Gly) + 8 tRNA(His) + 12 tRNA(Ile) + 34 tRNA(Leu) + 8 tRNA(Lys) + 9 tRNA(Met) + 8 tRNA(Phe) + 15 tRNA(Pro) + 19 tRNA(Ser) + 10 tRNA(Thr) + 4 tRNA(Trp) + 19 tRNA(Val) + 18 tRNA(Asp) + 14 tRNA (Glu) + PAS_chr2-2_0070_peptide  (cytoplasm)

15653. r_PAS_chr2-2_0075_peptide_translation
   2854 H2O + 1427 ATP + 1427 GTP + 30 L-Tyrosyl-tRNA(Tyr) + 25 L-Alanyl-tRNA(Ala) + 24 L-Arginyl-tRNA(Arg) + 41 L-Asparaginyl-tRNA(Asn) + 15 L-Cysteinyl-tRNA(Cys) + 27 L-Glutaminyl-tRNA(Gln) + 38 Glycyl-tRNA(Gly) + 19 L-Histidyl-tRNA(His) + 52 L-Isoleucyl-tRNA(Ile) + 66 L-Leucyl-tRNA(Leu) + 45 L-Lysine-tRNA (Lys) + 12 L-Methionyl-tRNA (Met) + 39 L-Phenylalanyl-tRNA(Phe) + 32 L-Prolyl-tRNA(Pro) + 60 L-Seryl-tRNA(Ser) + 36 L-Threonyl-tRNA(Thr) + 9 L-Tryptophanyl-tRNA(Trp) + 46 L-Valyl-tRNA(Val) + 42 L-Aspartyl-tRNA(Asp) + 55 L-Glutamyl-tRNA(Glu) -> 2854 H+ + 2854 Phosphate + 1427 ADP + 1427 GDP + 30 tRNA(Tyr) + 25 tRNA(Ala) + 24 tRNA(Arg) + 41 tRNA(Asn) + 15 tRNA(Cys) + 27 tRNA(Gln) + 38 tRNA(Gly) + 19 tRNA(His) + 52 tRNA(Ile) + 66 tRNA(Leu) + 45 tRNA(Lys) + 12 tRNA(Met) + 39 tRNA(Phe) + 32 tRNA(Pro) + 60 tRNA(Ser) + 36 tRNA(Thr) + 9 tRNA(Trp) + 46 tRNA(Val) + 42 tRNA(Asp) + 55 tRNA (Glu) + PAS_chr2-2_0075_peptide  (cytoplasm)

15654. r_PAS_chr2-2_0076_peptide_translation
   3910 H2O + 1955 ATP + 1955 GTP + 45 L-Tyrosyl-tRNA(Tyr) + 49 L-Alanyl-tRNA(Ala) + 33 L-Arginyl-tRNA(Arg) + 31 L-Asparaginyl-tRNA(Asn) + 8 L-Cysteinyl-tRNA(Cys) + 28 L-Glutaminyl-tRNA(Gln) + 61 Glycyl-tRNA(Gly) + 28 L-Histidyl-tRNA(His) + 87 L-Isoleucyl-tRNA(Ile) + 122 L-Leucyl-tRNA(Leu) + 47 L-Lysine-tRNA (Lys) + 15 L-Methionyl-tRNA (Met) + 75 L-Phenylalanyl-tRNA(Phe) + 38 L-Prolyl-tRNA(Pro) + 79 L-Seryl-tRNA(Ser) + 52 L-Threonyl-tRNA(Thr) + 13 L-Tryptophanyl-tRNA(Trp) + 67 L-Valyl-tRNA(Val) + 55 L-Aspartyl-tRNA(Asp) + 44 L-Glutamyl-tRNA(Glu) -> 3910 H+ + 3910 Phosphate + 1955 ADP + 1955 GDP + 45 tRNA(Tyr) + 49 tRNA(Ala) + 33 tRNA(Arg) + 31 tRNA(Asn) + 8 tRNA(Cys) + 28 tRNA(Gln) + 61 tRNA(Gly) + 28 tRNA(His) + 87 tRNA(Ile) + 122 tRNA(Leu) + 47 tRNA(Lys) + 15 tRNA(Met) + 75 tRNA(Phe) + 38 tRNA(Pro) + 79 tRNA(Ser) + 52 tRNA(Thr) + 13 tRNA(Trp) + 67 tRNA(Val) + 55 tRNA(Asp) + 44 tRNA (Glu) + PAS_chr2-2_0076_peptide  (cytoplasm)

15655. r_PAS_chr2-2_0084_peptide_translation
   2106 H2O + 1053 ATP + 1053 GTP + 20 L-Tyrosyl-tRNA(Tyr) + 46 L-Alanyl-tRNA(Ala) + 19 L-Arginyl-tRNA(Arg) + 22 L-Asparaginyl-tRNA(Asn) + 3 L-Cysteinyl-tRNA(Cys) + 15 L-Glutaminyl-tRNA(Gln) + 39 Glycyl-tRNA(Gly) + 17 L-Histidyl-tRNA(His) + 27 L-Isoleucyl-tRNA(Ile) + 48 L-Leucyl-tRNA(Leu) + 31 L-Lysine-tRNA (Lys) + 9 L-Methionyl-tRNA (Met) + 24 L-Phenylalanyl-tRNA(Phe) + 19 L-Prolyl-tRNA(Pro) + 43 L-Seryl-tRNA(Ser) + 32 L-Threonyl-tRNA(Thr) + 8 L-Tryptophanyl-tRNA(Trp) + 34 L-Valyl-tRNA(Val) + 42 L-Aspartyl-tRNA(Asp) + 28 L-Glutamyl-tRNA(Glu) -> 2106 H+ + 2106 Phosphate + 1053 ADP + 1053 GDP + 20 tRNA(Tyr) + 46 tRNA(Ala) + 19 tRNA(Arg) + 22 tRNA(Asn) + 3 tRNA(Cys) + 15 tRNA(Gln) + 39 tRNA(Gly) + 17 tRNA(His) + 27 tRNA(Ile) + 48 tRNA(Leu) + 31 tRNA(Lys) + 9 tRNA(Met) + 24 tRNA(Phe) + 19 tRNA(Pro) + 43 tRNA(Ser) + 32 tRNA(Thr) + 8 tRNA(Trp) + 34 tRNA(Val) + 42 tRNA(Asp) + 28 tRNA (Glu) + PAS_chr2-2_0084_peptide  (cytoplasm)

15656. r_PAS_chr2-2_0092_peptide_translation
   386 H2O + 193 ATP + 193 GTP + 4 L-Tyrosyl-tRNA(Tyr) + 4 L-Alanyl-tRNA(Ala) + 8 L-Arginyl-tRNA(Arg) + 5 L-Asparaginyl-tRNA(Asn) + L-Glutaminyl-tRNA(Gln) + 3 Glycyl-tRNA(Gly) + 6 L-Isoleucyl-tRNA(Ile) + 8 L-Leucyl-tRNA(Leu) + 10 L-Lysine-tRNA (Lys) + 5 L-Methionyl-tRNA (Met) + 7 L-Phenylalanyl-tRNA(Phe) + 7 L-Prolyl-tRNA(Pro) + 4 L-Seryl-tRNA(Ser) + 4 L-Threonyl-tRNA(Thr) + L-Tryptophanyl-tRNA(Trp) + 3 L-Valyl-tRNA(Val) + 4 L-Aspartyl-tRNA(Asp) + 12 L-Glutamyl-tRNA(Glu) -> 386 H+ + 386 Phosphate + 193 ADP + 193 GDP + 4 tRNA(Tyr) + 4 tRNA(Ala) + 8 tRNA(Arg) + 5 tRNA(Asn) + tRNA(Gln) + 3 tRNA(Gly) + 6 tRNA(Ile) + 8 tRNA(Leu) + 10 tRNA(Lys) + 5 tRNA(Met) + 7 tRNA(Phe) + 7 tRNA(Pro) + 4 tRNA(Ser) + 4 tRNA(Thr) + tRNA(Trp) + 3 tRNA(Val) + 4 tRNA(Asp) + 12 tRNA (Glu) + PAS_chr2-2_0092_peptide  (cytoplasm)

15657. r_PAS_chr2-2_0094_peptide_translation
   4186 H2O + 2093 ATP + 2093 GTP + 50 L-Tyrosyl-tRNA(Tyr) + 69 L-Alanyl-tRNA(Ala) + 50 L-Arginyl-tRNA(Arg) + 63 L-Asparaginyl-tRNA(Asn) + 14 L-Cysteinyl-tRNA(Cys) + 43 L-Glutaminyl-tRNA(Gln) + 53 Glycyl-tRNA(Gly) + 18 L-Histidyl-tRNA(His) + 50 L-Isoleucyl-tRNA(Ile) + 91 L-Leucyl-tRNA(Leu) + 65 L-Lysine-tRNA (Lys) + 26 L-Methionyl-tRNA (Met) + 59 L-Phenylalanyl-tRNA(Phe) + 46 L-Prolyl-tRNA(Pro) + 91 L-Seryl-tRNA(Ser) + 46 L-Threonyl-tRNA(Thr) + 17 L-Tryptophanyl-tRNA(Trp) + 74 L-Valyl-tRNA(Val) + 61 L-Aspartyl-tRNA(Asp) + 60 L-Glutamyl-tRNA(Glu) -> 4186 H+ + 4186 Phosphate + 2093 ADP + 2093 GDP + 50 tRNA(Tyr) + 69 tRNA(Ala) + 50 tRNA(Arg) + 63 tRNA(Asn) + 14 tRNA(Cys) + 43 tRNA(Gln) + 53 tRNA(Gly) + 18 tRNA(His) + 50 tRNA(Ile) + 91 tRNA(Leu) + 65 tRNA(Lys) + 26 tRNA(Met) + 59 tRNA(Phe) + 46 tRNA(Pro) + 91 tRNA(Ser) + 46 tRNA(Thr) + 17 tRNA(Trp) + 74 tRNA(Val) + 61 tRNA(Asp) + 60 tRNA (Glu) + PAS_chr2-2_0094_peptide  (cytoplasm)

15658. r_PAS_chr2-2_0101_peptide_translation
   2654 H2O + 1327 ATP + 1327 GTP + 13 L-Tyrosyl-tRNA(Tyr) + 43 L-Alanyl-tRNA(Ala) + 17 L-Arginyl-tRNA(Arg) + 30 L-Asparaginyl-tRNA(Asn) + 8 L-Cysteinyl-tRNA(Cys) + 21 L-Glutaminyl-tRNA(Gln) + 47 Glycyl-tRNA(Gly) + 11 L-Histidyl-tRNA(His) + 61 L-Isoleucyl-tRNA(Ile) + 82 L-Leucyl-tRNA(Leu) + 26 L-Lysine-tRNA (Lys) + 18 L-Methionyl-tRNA (Met) + 42 L-Phenylalanyl-tRNA(Phe) + 25 L-Prolyl-tRNA(Pro) + 61 L-Seryl-tRNA(Ser) + 39 L-Threonyl-tRNA(Thr) + 12 L-Tryptophanyl-tRNA(Trp) + 47 L-Valyl-tRNA(Val) + 37 L-Aspartyl-tRNA(Asp) + 23 L-Glutamyl-tRNA(Glu) -> 2654 H+ + 2654 Phosphate + 1327 ADP + 1327 GDP + 13 tRNA(Tyr) + 43 tRNA(Ala) + 17 tRNA(Arg) + 30 tRNA(Asn) + 8 tRNA(Cys) + 21 tRNA(Gln) + 47 tRNA(Gly) + 11 tRNA(His) + 61 tRNA(Ile) + 82 tRNA(Leu) + 26 tRNA(Lys) + 18 tRNA(Met) + 42 tRNA(Phe) + 25 tRNA(Pro) + 61 tRNA(Ser) + 39 tRNA(Thr) + 12 tRNA(Trp) + 47 tRNA(Val) + 37 tRNA(Asp) + 23 tRNA (Glu) + PAS_chr2-2_0101_peptide  (cytoplasm)

15659. r_PAS_chr2-2_0104_peptide_translation
   750 H2O + 375 ATP + 375 GTP + 3 L-Tyrosyl-tRNA(Tyr) + 17 L-Alanyl-tRNA(Ala) + 13 L-Arginyl-tRNA(Arg) + 10 L-Asparaginyl-tRNA(Asn) + 3 L-Cysteinyl-tRNA(Cys) + 6 L-Glutaminyl-tRNA(Gln) + 9 Glycyl-tRNA(Gly) + 4 L-Histidyl-tRNA(His) + 8 L-Isoleucyl-tRNA(Ile) + 24 L-Leucyl-tRNA(Leu) + 10 L-Lysine-tRNA (Lys) + 2 L-Methionyl-tRNA (Met) + 4 L-Phenylalanyl-tRNA(Phe) + 4 L-Prolyl-tRNA(Pro) + 15 L-Seryl-tRNA(Ser) + 9 L-Threonyl-tRNA(Thr) + 12 L-Valyl-tRNA(Val) + 17 L-Aspartyl-tRNA(Asp) + 17 L-Glutamyl-tRNA(Glu) -> 750 H+ + 750 Phosphate + 375 ADP + 375 GDP + 3 tRNA(Tyr) + 17 tRNA(Ala) + 13 tRNA(Arg) + 10 tRNA(Asn) + 3 tRNA(Cys) + 6 tRNA(Gln) + 9 tRNA(Gly) + 4 tRNA(His) + 8 tRNA(Ile) + 24 tRNA(Leu) + 10 tRNA(Lys) + 2 tRNA(Met) + 4 tRNA(Phe) + 4 tRNA(Pro) + 15 tRNA(Ser) + 9 tRNA(Thr) + 12 tRNA(Val) + 17 tRNA(Asp) + 17 tRNA (Glu) + PAS_chr2-2_0104_peptide  (cytoplasm)

15660. r_PAS_chr2-2_0105_peptide_translation
   1590 H2O + 795 ATP + 795 GTP + 28 L-Tyrosyl-tRNA(Tyr) + 12 L-Alanyl-tRNA(Ala) + 19 L-Arginyl-tRNA(Arg) + 24 L-Asparaginyl-tRNA(Asn) + 10 L-Cysteinyl-tRNA(Cys) + 17 L-Glutaminyl-tRNA(Gln) + 18 Glycyl-tRNA(Gly) + 10 L-Histidyl-tRNA(His) + 24 L-Isoleucyl-tRNA(Ile) + 35 L-Leucyl-tRNA(Leu) + 23 L-Lysine-tRNA (Lys) + 8 L-Methionyl-tRNA (Met) + 30 L-Phenylalanyl-tRNA(Phe) + 18 L-Prolyl-tRNA(Pro) + 25 L-Seryl-tRNA(Ser) + 18 L-Threonyl-tRNA(Thr) + 11 L-Tryptophanyl-tRNA(Trp) + 17 L-Valyl-tRNA(Val) + 20 L-Aspartyl-tRNA(Asp) + 30 L-Glutamyl-tRNA(Glu) -> 1590 H+ + 1590 Phosphate + 795 ADP + 795 GDP + 28 tRNA(Tyr) + 12 tRNA(Ala) + 19 tRNA(Arg) + 24 tRNA(Asn) + 10 tRNA(Cys) + 17 tRNA(Gln) + 18 tRNA(Gly) + 10 tRNA(His) + 24 tRNA(Ile) + 35 tRNA(Leu) + 23 tRNA(Lys) + 8 tRNA(Met) + 30 tRNA(Phe) + 18 tRNA(Pro) + 25 tRNA(Ser) + 18 tRNA(Thr) + 11 tRNA(Trp) + 17 tRNA(Val) + 20 tRNA(Asp) + 30 tRNA (Glu) + PAS_chr2-2_0105_peptide  (cytoplasm)